One subsystem of Generated by homology with MetaCyc database (JunGeng/Microbiota-D3), a genome-scale metabolic model of Streptococcus sp. oral taxon 071 str. 73H25AP: 5 reactions and 5 genes.

1. 4-hydroxy-tetrahydrodipicolinate synthase, EC 4.3.3.7
   L-aspartate 4-semialdehyde + pyruvate → (2S,4S)-4-hydroxy-2,3,4,5-tetrahydrodipicolinate + H+ + H2O  (system)
   Genes: WP_000121633.1
   Evidence: PMID 20503968

2. 4-hydroxy-tetrahydrodipicolinate reductase, EC 1.17.1.8
   (2S,4S)-4-hydroxy-2,3,4,5-tetrahydrodipicolinate + NADH-P-OR-NOP + H+ → (S)-2,3,4,5-tetrahydrodipicolinate + NAD(P)+ + H2O  (system)
   Genes: WP_000027860.1
   Evidence: PMID 4378965

3. diaminopimelate decarboxylase, EC 4.1.1.20
   meso-diaminopimelate + H+ → CO2 + L-lysine  (system)
   Genes: WP_000856547.1

4. aspartate kinase;aspartokinase, EC 2.7.2.4
   ATP + L-aspartate → ADP + L-aspartyl-4-phosphate  (system)
   Genes: WP_000864452.1

5. aspartate semialdehyde dehydrogenase;aspartate-beta-semialdehyde dehydrogenase;aspartate-semialdehyde dehydrogenase, EC 1.2.1.11
   L-aspartate 4-semialdehyde + NADP+ + phosphate ⇌ L-aspartyl-4-phosphate + NADPH + H+  (system)
   Genes: WP_000542490.1

Genes: WP_000121633.1, WP_000856547.1, WP_000027860.1, WP_000864452.1, WP_000542490.1

Subsystem: L-lysine biosynthesis III